One subsystem of Lactobacillus plantarum strain RI-514 (Tjmoutinho/Lactobacillus), a genome-scale metabolic model of Lactiplantibacillus plantarum: 11 reactions and 7 genes.
The model file names no subsystems; reactions are grouped by the subsystem or pathway that their identifiers have in BiGG, VMH, KEGG or MetaCyc, so a group may be only a fragment of its pathway.

reaction | equation | compartment | EC | gene rule | PMID
5-methyltetrahydrofolate:NADP+ oxidoreductase | NADP + 5-Methyltetrahydrofolate ⇌ NADPH + H+ + 5-10-Methylenetetrahydrofolate | cytosol | 1.5.1.20 | 1590_._383_._peg_._1406 | -
5,10-methylenetetrahydrofolate:NADP+ oxidoreductase | NADP + 5-10-Methylenetetrahydrofolate ⇌ NADPH + 5-10-Methenyltetrahydrofolate | cytosol | 1.5.1.5 | 1590_._383_._peg_._613 and 1590_._383_._peg_._613 | -
5,10-Methenyltetrahydrofolate 5-hydrolase(decyclizing) | H2O + 5-10-Methenyltetrahydrofolate ⇌ H+ + 10-Formyltetrahydrofolate | cytosol | 3.5.4.9 | 1590_._383_._peg_._759 or (1590_._383_._peg_._613 and 1590_._383_._peg_._613) | -
Formate:tetrahydrofolate ligase (ADP-forming) | ATP + Formate + Tetrahydrofolate ⇌ ADP + Phosphate + 10-Formyltetrahydrofolate | cytosol | 6.3.4.3 | 1590_._383_._peg_._759 | -
rxn03005 | 2 H+ + Tetrahydrofolate + N-Formyl-GAR ⇌ H2O + 5-10-Methenyltetrahydrofolate + GAR | cytosol | 2.1.2.2 | 1590_._383_._peg_._2320 | -
S-Aminomethyldihydrolipoylprotein:(6S)-tetrahydrofolate aminomethyltransferase (ammonia-forming) | H2O + 5-10-Methenyltetrahydrofolate ⇌ H+ + 5-Formyltetrahydrofolate | cytosol | 2.1.2.10 | 1590_._383_._peg_._2320 | -
5-Formyltetrahydrofolate:L-glutamate N-formiminotransferase | L-Glutamate + 5-Formyltetrahydrofolate ⇌ H+ + Tetrahydrofolate + N-Formyl-L-glutamate | cytosol | 2.1.2.5 | 1590_._383_._peg_._597 | -
5,6,7,8-Tetrahydrofolate:NADP+ oxidoreductase | NADP + Tetrahydrofolate ⇌ NADPH + H+ + Dihydrofolate | cytosol | 1.5.1.3 | 1590_._383_._peg_._834 | -
Dihydrofolate:NADP+ oxidoreductase | NADP + Dihydrofolate ⇌ NADPH + H+ + Folate | cytosol | 1.5.1.3 | 1590_._383_._peg_._834 | -
5-Formyltetrahydrofolate cyclo-ligase (ADP-forming) | ATP + 5-Formyltetrahydrofolate → ADP + Phosphate + 5-10-Methenyltetrahydrofolate | cytosol | 6.3.3.2 | 1590_._383_._peg_._2098 | -
5-methyltetrahydrofolate:NAD+ oxidoreductase | NAD + 5-Methyltetrahydrofolate ⇌ NADH + H+ + 5-10-Methylenetetrahydrofolate | cytosol | 1.5.1.20 | 1590_._383_._peg_._1406 | -

Genes: 1590_._383_._peg_._1406, 1590_._383_._peg_._613, 1590_._383_._peg_._597, 1590_._383_._peg_._759, 1590_._383_._peg_._2098, 1590_._383_._peg_._2320, 1590_._383_._peg_._834

Subsystem: One carbon pool by folate